Pathway: Fatty acid biosynthesis - Lawsonia intracellularis PHE/MN1-00
KEGG pathway lip00061
Organism: Lawsonia intracellularis PHE/MN1-00 (Prokaryotes > Bacteria > Thermodesulfobacteriota > Lawsonia)
Genes are placed on KEGG's reference pathway by orthology. The organism may not use every step.
Class: Metabolism > Lipid metabolism

## Fatty acid biosynthesis, elongation (module M00083, complete in this genome)
1. Acetyl-[acyl-carrier protein] + Malonyl-[acyl-carrier protein] => Acetoacetyl-[acp]. Acetyl-[acyl-carrier protein] + Malonyl-[acyl-carrier protein] <=> Acetoacetyl-[acp] + CO2 + Acyl-carrier protein (R04355, EC 2.3.1.179). Catalysed by 3-oxoacyl-[acyl-carrier-protein] synthase II: fabF_fabB (LI0160).
2. Acetoacetyl-[acp] <=> (3R)-3-Hydroxybutanoyl-[acyl-carrier protein]. (3R)-3-Hydroxybutanoyl-[acyl-carrier protein] + NADP+ <=> Acetoacetyl-[acp] + NADPH + H+ (R04533, EC 1.1.1.100). Catalysed by 3-oxoacyl-[acyl-carrier protein] reductase: fabG (LI0161), LI0419.
3. (3R)-3-Hydroxybutanoyl-[acyl-carrier protein] <=> But-2-enoyl-[acyl-carrier protein]. (3R)-3-Hydroxybutanoyl-[acyl-carrier protein] <=> But-2-enoyl-[acyl-carrier protein] + H2O (R04428, EC 4.2.1.59). Catalysed by 3-hydroxyacyl-[acyl-carrier-protein] dehydratase: fabZ (LI1020).
4. But-2-enoyl-[acyl-carrier protein] <=> Butyryl-[acp]. Butyryl-[acp] + NAD+ <=> But-2-enoyl-[acyl-carrier protein] + NADH + H+ (R04429, EC 1.3.1.9). Catalysed by enoyl-[acyl-carrier protein] reductase I: fabI (LI0350). Alternatively: Butyryl-[acp] + NADP+ <=> But-2-enoyl-[acyl-carrier protein] + NADPH + H+ (R04430, EC 1.3.1.10). Catalysed by enoyl-[acyl-carrier protein] reductase I: fabI.
5. Butyryl-[acp] + Malonyl-[acyl-carrier protein] => 3-Oxohexanoyl-[acp]. Butyryl-[acp] + Malonyl-[acyl-carrier protein] <=> 3-Oxohexanoyl-[acp] + CO2 + Acyl-carrier protein (R04952, EC 2.3.1.179). Catalysed by 3-oxoacyl-[acyl-carrier-protein] synthase II: fabF_fabB.
6. 3-Oxohexanoyl-[acp] <=> (3R)-3-Hydroxyhexanoyl-[acyl-carrier protein]. (3R)-3-Hydroxyhexanoyl-[acyl-carrier protein] + NADP+ <=> 3-Oxohexanoyl-[acp] + NADPH + H+ (R04953, EC 1.1.1.100). Catalysed by 3-oxoacyl-[acyl-carrier protein] reductase: fabG, LI0419.
7. (3R)-3-Hydroxyhexanoyl-[acyl-carrier protein] <=> trans-Hex-2-enoyl-[acp]. (3R)-3-Hydroxyhexanoyl-[acyl-carrier protein] <=> trans-Hex-2-enoyl-[acp] + H2O (R04954, EC 4.2.1.59). Catalysed by 3-hydroxyacyl-[acyl-carrier-protein] dehydratase: fabZ.
8. trans-Hex-2-enoyl-[acp] <=> Hexanoyl-[acp]. Hexanoyl-[acp] + NAD+ <=> trans-Hex-2-enoyl-[acp] + NADH + H+ (R04955, EC 1.3.1.9). Catalysed by enoyl-[acyl-carrier protein] reductase I: fabI. Alternatively: Hexanoyl-[acp] + NADP+ <=> trans-Hex-2-enoyl-[acp] + NADPH + H+ (R04956, EC 1.3.1.10). Catalysed by enoyl-[acyl-carrier protein] reductase I: fabI.
9. Hexanoyl-[acp] + Malonyl-[acyl-carrier protein] => 3-Oxooctanoyl-[acp]. Hexanoyl-[acp] + Malonyl-[acyl-carrier protein] <=> 3-Oxooctanoyl-[acp] + CO2 + Acyl-carrier protein (R04957, EC 2.3.1.179). Catalysed by 3-oxoacyl-[acyl-carrier-protein] synthase II: fabF_fabB.
10. 3-Oxooctanoyl-[acp] <=> (3R)-3-Hydroxyoctanoyl-[acyl-carrier protein]. (3R)-3-Hydroxyoctanoyl-[acyl-carrier protein] + NADP+ <=> 3-Oxooctanoyl-[acp] + NADPH + H+ (R04536, EC 1.1.1.100). Catalysed by 3-oxoacyl-[acyl-carrier protein] reductase: fabG, LI0419.
11. (3R)-3-Hydroxyoctanoyl-[acyl-carrier protein] <=> trans-Oct-2-enoyl-[acp]. (3R)-3-Hydroxyoctanoyl-[acyl-carrier protein] <=> trans-Oct-2-enoyl-[acp] + H2O (R04537, EC 4.2.1.59). Catalysed by 3-hydroxyacyl-[acyl-carrier-protein] dehydratase: fabZ.
12. trans-Oct-2-enoyl-[acp] <=> Octanoyl-[acp]. Octanoyl-[acp] + NAD+ <=> trans-Oct-2-enoyl-[acp] + NADH + H+ (R04958, EC 1.3.1.9). Catalysed by enoyl-[acyl-carrier protein] reductase I: fabI. Alternatively: Octanoyl-[acp] + NADP+ <=> trans-Oct-2-enoyl-[acp] + NADPH + H+ (R04959, EC 1.3.1.10). Catalysed by enoyl-[acyl-carrier protein] reductase I: fabI.
13. Octanoyl-[acp] + Malonyl-[acyl-carrier protein] => 3-Oxodecanoyl-[acp]. Octanoyl-[acp] + Malonyl-[acyl-carrier protein] <=> 3-Oxodecanoyl-[acp] + CO2 + Acyl-carrier protein (R04960, EC 2.3.1.179). Catalysed by 3-oxoacyl-[acyl-carrier-protein] synthase II: fabF_fabB.
14. 3-Oxodecanoyl-[acp] <=> (3R)-3-Hydroxydecanoyl-[acyl-carrier protein]. (3R)-3-Hydroxydecanoyl-[acyl-carrier protein] + NADP+ <=> 3-Oxodecanoyl-[acp] + NADPH (R04534, EC 1.1.1.100). Catalysed by 3-oxoacyl-[acyl-carrier protein] reductase: fabG, LI0419.
15. (3R)-3-Hydroxydecanoyl-[acyl-carrier protein] <=> trans-Dec-2-enoyl-[acp]. (3R)-3-Hydroxydecanoyl-[acyl-carrier protein] <=> trans-Dec-2-enoyl-[acp] + H2O (R04535, EC 4.2.1.59). Catalysed by 3-hydroxyacyl-[acyl-carrier-protein] dehydratase: fabZ.
16. trans-Dec-2-enoyl-[acp] <=> Decanoyl-[acp]. Decanoyl-[acp] + NAD+ <=> trans-Dec-2-enoyl-[acp] + NADH + H+ (R04961, EC 1.3.1.9). Catalysed by enoyl-[acyl-carrier protein] reductase I: fabI. Alternatively: Decanoyl-[acp] + NADP+ <=> trans-Dec-2-enoyl-[acp] + NADPH + H+ (R04962, EC 1.3.1.10). Catalysed by enoyl-[acyl-carrier protein] reductase I: fabI.
17. Decanoyl-[acp] + Malonyl-[acyl-carrier protein] => 3-Oxododecanoyl-[acp]. Decanoyl-[acp] + Malonyl-[acyl-carrier protein] <=> 3-Oxododecanoyl-[acp] + CO2 + Acyl-carrier protein (R04963, EC 2.3.1.179). Catalysed by 3-oxoacyl-[acyl-carrier-protein] synthase II: fabF_fabB.
18. 3-Oxododecanoyl-[acp] <=> (3R)-3-Hydroxydodecanoyl-[acyl-carrier protein]. (3R)-3-Hydroxydodecanoyl-[acyl-carrier protein] + NADP+ <=> 3-Oxododecanoyl-[acp] + NADPH + H+ (R04964, EC 1.1.1.100). Catalysed by 3-oxoacyl-[acyl-carrier protein] reductase: fabG, LI0419.
19. (3R)-3-Hydroxydodecanoyl-[acyl-carrier protein] <=> trans-Dodec-2-enoyl-[acp]. (3R)-3-Hydroxydodecanoyl-[acyl-carrier protein] <=> trans-Dodec-2-enoyl-[acp] + H2O (R04965, EC 4.2.1.59). Catalysed by 3-hydroxyacyl-[acyl-carrier-protein] dehydratase: fabZ.
20. trans-Dodec-2-enoyl-[acp] <=> Dodecanoyl-[acyl-carrier protein]. Dodecanoyl-[acyl-carrier protein] + NAD+ <=> trans-Dodec-2-enoyl-[acp] + NADH + H+ (R04724, EC 1.3.1.9). Catalysed by enoyl-[acyl-carrier protein] reductase I: fabI. Alternatively: Dodecanoyl-[acyl-carrier protein] + NADP+ <=> trans-Dodec-2-enoyl-[acp] + NADPH + H+ (R04725, EC 1.3.1.10). Catalysed by enoyl-[acyl-carrier protein] reductase I: fabI.
21. Dodecanoyl-[acyl-carrier protein] + Malonyl-[acyl-carrier protein] => 3-Oxotetradecanoyl-[acp]. Dodecanoyl-[acyl-carrier protein] + Malonyl-[acyl-carrier protein] <=> 3-Oxotetradecanoyl-[acp] + CO2 + Acyl-carrier protein (R04726, EC 2.3.1.179). Catalysed by 3-oxoacyl-[acyl-carrier-protein] synthase II: fabF_fabB.
22. 3-Oxotetradecanoyl-[acp] <=> (3R)-3-Hydroxytetradecanoyl-[acyl-carrier protein]. (3R)-3-Hydroxytetradecanoyl-[acyl-carrier protein] + NADP+ <=> 3-Oxotetradecanoyl-[acp] + NADPH + H+ (R04566, EC 1.1.1.100). Catalysed by 3-oxoacyl-[acyl-carrier protein] reductase: fabG, LI0419.
23. (3R)-3-Hydroxytetradecanoyl-[acyl-carrier protein] <=> trans-Tetradec-2-enoyl-[acp]. (3R)-3-Hydroxytetradecanoyl-[acyl-carrier protein] <=> trans-Tetradec-2-enoyl-[acp] + H2O (R04568, EC 4.2.1.59). Catalysed by 3-hydroxyacyl-[acyl-carrier-protein] dehydratase: fabZ.
24. trans-Tetradec-2-enoyl-[acp] <=> Tetradecanoyl-[acp]. Tetradecanoyl-[acp] + NAD+ <=> trans-Tetradec-2-enoyl-[acp] + NADH + H+ (R04966, EC 1.3.1.9). Catalysed by enoyl-[acyl-carrier protein] reductase I: fabI. Alternatively: Tetradecanoyl-[acp] + NADP+ <=> trans-Tetradec-2-enoyl-[acp] + NADPH + H+ (R04967, EC 1.3.1.10). Catalysed by enoyl-[acyl-carrier protein] reductase I: fabI.
25. Tetradecanoyl-[acp] + Malonyl-[acyl-carrier protein] => 3-Oxohexadecanoyl-[acp]. Tetradecanoyl-[acp] + Malonyl-[acyl-carrier protein] <=> 3-Oxohexadecanoyl-[acp] + CO2 + Acyl-carrier protein (R04968, EC 2.3.1.179). Catalysed by 3-oxoacyl-[acyl-carrier-protein] synthase II: fabF_fabB.
26. 3-Oxohexadecanoyl-[acp] <=> (3R)-3-Hydroxypalmitoyl-[acyl-carrier protein]. (3R)-3-Hydroxypalmitoyl-[acyl-carrier protein] + NADP+ <=> 3-Oxohexadecanoyl-[acp] + NADPH + H+ (R04543, EC 1.1.1.100). Catalysed by 3-oxoacyl-[acyl-carrier protein] reductase: fabG, LI0419.
27. (3R)-3-Hydroxypalmitoyl-[acyl-carrier protein] <=> trans-Hexadec-2-enoyl-[acp]. (3R)-3-Hydroxypalmitoyl-[acyl-carrier protein] <=> trans-Hexadec-2-enoyl-[acp] + H2O (R04544, EC 4.2.1.59). Catalysed by 3-hydroxyacyl-[acyl-carrier-protein] dehydratase: fabZ.
28. trans-Hexadec-2-enoyl-[acp] <=> Hexadecanoyl-[acp]. Hexadecanoyl-[acp] + NAD+ <=> trans-Hexadec-2-enoyl-[acp] + NADH + H+ (R04969, EC 1.3.1.9). Catalysed by enoyl-[acyl-carrier protein] reductase I: fabI. Alternatively: Hexadecanoyl-[acp] + NADP+ <=> trans-Hexadec-2-enoyl-[acp] + NADPH + H+ (R04970, EC 1.3.1.10). Catalysed by enoyl-[acyl-carrier protein] reductase I: fabI.

## Fatty acid biosynthesis, initiation (module M00082, partly present)
1. Acetyl-CoA <=> Malonyl-CoA. ATP + Acetyl-CoA + HCO3- <=> ADP + Orthophosphate + Malonyl-CoA (R00742, EC 6.4.1.2). Catalysed by acetyl-CoA carboxylase carboxyl transferase subunit alpha: LI0489.
2. Malonyl-CoA => Malonyl-[acyl-carrier protein]. Malonyl-CoA + Acyl-carrier protein <=> CoA + Malonyl-[acyl-carrier protein] (R01626, EC 2.3.1.39). Catalysed by [acyl-carrier-protein] S-malonyltransferase: fabD (LI0227).
3. From the substrate of step 1: Acetyl-CoA => Acetyl-[acyl-carrier protein]. Reaction R01624. No gene is listed for this step.
4. Acetyl-[acyl-carrier protein] + Malonyl-[acyl-carrier protein] => Acetoacetyl-[acp]. Reaction R04355 (fabF_fabB), as in step 1 of module M00083.
* Alternative to steps 3-4: Acetyl-CoA + Malonyl-[acyl-carrier protein] => Acetoacetyl-[acp]. Acetyl-CoA + Malonyl-[acyl-carrier protein] <=> Acetoacetyl-[acp] + CoA + CO2 (R10707, EC 2.3.1.180). Catalysed by 3-oxoacyl-[acyl-carrier-protein] synthase III: fabH (LI0162).

## Further reactions
* Acyl-[acyl-carrier protein] + Malonyl-[acyl-carrier protein] => 3-Oxoacyl-[acyl-carrier protein]. Acyl-[acyl-carrier protein] + Malonyl-[acyl-carrier protein] <=> 3-Oxoacyl-[acyl-carrier protein] + CO2 + Acyl-carrier protein (R02768, EC 2.3.1.179). Catalysed by 3-oxoacyl-[acyl-carrier-protein] synthase II: fabF_fabB.
* 3-Oxoacyl-[acyl-carrier protein] <=> (3R)-3-Hydroxyacyl-[acyl-carrier protein]. (3R)-3-Hydroxyacyl-[acyl-carrier protein] + NADP+ <=> 3-Oxoacyl-[acyl-carrier protein] + NADPH + H+ (R02767, EC 1.1.1.100). Catalysed by 3-oxoacyl-[acyl-carrier protein] reductase: fabG, LI0419.
* (3R)-3-Hydroxyacyl-[acyl-carrier protein] <=> trans-2,3-Dehydroacyl-[acyl-carrier protein]. (3R)-3-Hydroxyacyl-[acyl-carrier protein] <=> trans-2,3-Dehydroacyl-[acyl-carrier protein] + H2O (R10208, EC 4.2.1.59). Catalysed by 3-hydroxyacyl-[acyl-carrier-protein] dehydratase: fabZ.
* trans-2,3-Dehydroacyl-[acyl-carrier protein] <=> Acyl-[acyl-carrier protein]. Acyl-[acyl-carrier protein] + NAD+ <=> trans-2,3-Dehydroacyl-[acyl-carrier protein] + NADH + H+ (R01403, EC 1.3.1.9). Catalysed by enoyl-[acyl-carrier protein] reductase I: fabI.
* trans-2,3-Dehydroacyl-[acyl-carrier protein] <=> Acyl-[acyl-carrier protein]. Acyl-[acyl-carrier protein] + NADP+ <=> trans-2,3-Dehydroacyl-[acyl-carrier protein] + NADPH + H+ (R01404, EC 1.3.1.10). Catalysed by enoyl-[acyl-carrier protein] reductase I: fabI.
* Hexadecanoyl-[acp] + Malonyl-[acyl-carrier protein] => 3-Oxostearoyl-[acp]. Hexadecanoyl-[acp] + Malonyl-[acyl-carrier protein] <=> 3-Oxostearoyl-[acp] + Acyl-carrier protein + CO2 (R07762, EC 2.3.1.179). Catalysed by 3-oxoacyl-[acyl-carrier-protein] synthase II: fabF_fabB.
* 3-Oxostearoyl-[acp] <=> (3R)-3-Hydroxyoctadecanoyl-[acyl-carrier protein]. 3-Oxostearoyl-[acp] + NADPH + H+ <=> (3R)-3-Hydroxyoctadecanoyl-[acyl-carrier protein] + NADP+ (R07763, EC 1.1.1.100). Catalysed by 3-oxoacyl-[acyl-carrier protein] reductase: fabG, LI0419.
* (3R)-3-Hydroxyoctadecanoyl-[acyl-carrier protein] <=> (2E)-Octadecenoyl-[acp]. (3R)-3-Hydroxyoctadecanoyl-[acyl-carrier protein] <=> (2E)-Octadecenoyl-[acp] + H2O (R07764, EC 2.3.1.-, 4.2.1.-). Catalysed by 3-hydroxyacyl-[acyl-carrier-protein] dehydratase: fabZ.
* (2E)-Octadecenoyl-[acp] <=> Octadecanoyl-[acyl-carrier protein]. (2E)-Octadecenoyl-[acp] + NADH + H+ <=> Octadecanoyl-[acyl-carrier protein] + NAD+ (R07765, EC 1.3.1.9). Catalysed by enoyl-[acyl-carrier protein] reductase I: fabI.

## Compounds on the reference map, across all species
Acetyl-CoA; Malonyl-CoA; Palmitoyl-CoA; Acyl-[acyl-carrier protein]; Acyl-carrier protein; Hexadecanoic acid; Malonate; Long-chain fatty acid; 3-Oxoacyl-[acyl-carrier protein]; trans-2,3-Dehydroacyl-[acyl-carrier protein]; (9Z)-Octadecenoic acid; Oleoyl-[acyl-carrier protein]; Malonyl-[acyl-carrier protein]; (3R)-3-Hydroxyacyl-[acyl-carrier protein]; Octadecanoic acid; Decanoic acid; Dodecanoic acid; Long-chain acyl-CoA; Acetyl-[acyl-carrier protein]; Octadecanoyl-[acyl-carrier protein]; cis-Dec-3-enoyl-[acp]; But-2-enoyl-[acyl-carrier protein]; (3R)-3-Hydroxybutanoyl-[acyl-carrier protein]; (3R)-3-Hydroxydecanoyl-[acyl-carrier protein]; (3R)-3-Hydroxyoctanoyl-[acyl-carrier protein]; (3R)-3-Hydroxypalmitoyl-[acyl-carrier protein]; (3R)-3-Hydroxytetradecanoyl-[acyl-carrier protein]; Dodecanoyl-[acyl-carrier protein]; Acetoacetyl-[acp]; Butyryl-[acp]; 3-Oxohexanoyl-[acp]; (3R)-3-Hydroxyhexanoyl-[acyl-carrier protein]; trans-Hex-2-enoyl-[acp]; Hexanoyl-[acp]; 3-Oxooctanoyl-[acp]; trans-Oct-2-enoyl-[acp]; Octanoyl-[acp]; 3-Oxodecanoyl-[acp]; trans-Dec-2-enoyl-[acp]; Decanoyl-[acp]; 3-Oxododecanoyl-[acp]; (3R)-3-Hydroxydodecanoyl-[acyl-carrier protein]; trans-Dodec-2-enoyl-[acp]; 3-Oxotetradecanoyl-[acp]; trans-Tetradec-2-enoyl-[acp]; Tetradecanoyl-[acp]; 3-Oxohexadecanoyl-[acp]; trans-Hexadec-2-enoyl-[acp]; Hexadecanoyl-[acp]; Octanoic acid; Tetradecanoic acid; (9Z)-Hexadecenoic acid; 3-Oxostearoyl-[acp]; (3R)-3-Hydroxyoctadecanoyl-[acyl-carrier protein]; (2E)-Octadecenoyl-[acp]; Hexadecenoyl-[acyl-carrier protein]; Long-chain acyl-[acyl-carrier protein]; n-7 Unsaturated acyl-[acyl-carrier protein]

## Modules complete in this genome
* Fatty acid biosynthesis, elongation (M00083)

## Related pathways
* Citrate cycle (TCA cycle); Glycerolipid metabolism; Glycerophospholipid metabolism; Pyruvate metabolism
